Pentose phosphate pathway in Anaerotruncus sp G3 2012
Subsystem of AGORA2 Anaerotruncus sp G3 2012, a genome-scale metabolic model of Anaerotruncus sp G3 2012, version 2.01. It holds 12 reactions and 17 genes.

1. 2-dehydro-3-deoxy-D-gluconate-6-phosphate, EC 4.1.2.14
   2-Dehydro-3-deoxy-D-gluconate 6-phosphate <-> Glyceraldehyde 3-phosphate + Pyruvate  (cytosol)
   Genes: C814_RS10250 and C814_RS10250
   MetaNetX MNXR55318

2. Transketolase, EC 2.2.1.1
   alpha-D-Ribose 5-phosphate + D-xylulose 5-phosphate(2-) <-> Glyceraldehyde 3-phosphate + Sedoheptulose 7-phosphate  (cytosol)
   Genes: (C814_RS12940 or C814_RS12865) or (C814_RS12860 or C814_RS12935)
   MetaNetX MNXR104868

3. Transketolase, EC 2.2.1.1
   D-Erythrose 4-phosphate + D-xylulose 5-phosphate(2-) <-> D-Fructose 6-phosphate + Glyceraldehyde 3-phosphate  (cytosol)
   Genes: (C814_RS12865 or C814_RS12940) or (C814_RS12935 or C814_RS12860)
   KEGG R01830; MetaNetX MNXR104869

4. ATPSedoheptulose 7-phosphate 1-phosphotransferase, EC 2.7.1.11
   ATP + Sedoheptulose 7-phosphate -> ADP + H+ + Sedoheptulose 1,7-bisphosphate  (cytosol)
   Genes: C814_RS16510 or C814_RS08720
   MetaNetX MNXR4174

5. Sedoheptulose 1,7-bisphosphate D-glyceraldehyde-3-phosphate-lyase, EC 4.1.2.13
   Sedoheptulose 1,7-bisphosphate <-> Dihydroxyacetone phosphate + D-Erythrose 4-phosphate  (cytosol)
   Genes: C814_RS07385 or C814_RS17675
   MetaNetX MNXR2186

6. gluconokinase, EC 2.7.1.12
   ATP + D-gluconate -> 6-Phospho-D-gluconate + ADP + H+  (cytosol)
   Genes: C814_RS08665
   Rhea 19436; KEGG R01737; MetaNetX MNXR100390

7. Phosphoribosylpyrophosphate Synthetase, EC 2.7.6.1
   ATP + alpha-D-Ribose 5-phosphate <-> AMP + H+ + 5-Phospho-alpha-D-ribose 1-diphosphate  (cytosol)
   Genes: C814_RS10410
   MetaNetX MNXR103215

8. D-Ribulokinase, EC 2.7.1.47
   ATP + D-ribulose -> ADP + H+ + D-ribulose 5-phosphate(2-)  (cytosol)
   Genes: C814_RS12890

9. Ribulose 5-Phosphate 3-Epimerase, EC 5.1.3.1
   D-ribulose 5-phosphate(2-) <-> D-xylulose 5-phosphate(2-)  (cytosol)
   Genes: C814_RS08415
   KEGG R01529; MetaNetX MNXR104083

10. Ribose-5-Phosphate Isomerase, EC 5.3.1.6
   alpha-D-Ribose 5-phosphate <-> D-ribulose 5-phosphate(2-)  (cytosol)
   Genes: C814_RS10210
   MetaNetX MNXR104084

11. L-ribulokinase (L-ribulose), EC 2.7.1.16
   ATP + L-Ribulose -> ADP + H+ + L-Ribulose 5-phosphate  (cytosol)
   Genes: C814_RS12890
   MetaNetX MNXR5448

12. Xylulokinase, EC 2.7.1.17
   ATP + D-xylulose -> ADP + H+ + D-xylulose 5-phosphate(2-)  (cytosol)
   Genes: C814_RS22275 or C814_RS20730 or C814_RS15820
   KEGG R01639; MetaNetX MNXR105255